AGORA2 Helicobacter pylori Hp A 6: Phenylpropanoid biosynthesis
Organism: Helicobacter pylori Hp A 6
4 reactions and 2 genes.
Reactions are grouped by the subsystem they have in other AGORA2 strains.

1. Coniferyl aldehyde:NADP oxidoreductase
   Coniferaldehyde + H2O + NADP+ ⇌ Ferulate + 2 H+ + NADPH  (cytoplasm)
   Genes: WP_000418350.1 or DV51_RS03905

2. Coniferyl aldehyde:NAD oxidoreductase
   Coniferaldehyde + H2O + NAD+ ⇌ Ferulate + 2 H+ + NADH  (cytoplasm)
   Genes: WP_000418350.1 or DV51_RS03905

3. sinapoyl aldehyde:NADP oxidoreductase
   H2O + NADP+ + Sinapaldehyde ⇌ 2 H+ + NADPH + Sinapate  (cytoplasm)
   Genes: WP_000418350.1 or DV51_RS03905

4. sinapoyl aldehyde:NAD oxidoreductase
   H2O + NAD+ + Sinapaldehyde ⇌ 2 H+ + NADH + Sinapate  (cytoplasm)
   Genes: WP_000418350.1 or DV51_RS03905